# Metabolic pathways - Oreochromis niloticus (Nile tilapia) (part 14 of 14)
KEGG pathway onl01100
Organism: Oreochromis niloticus (Nile tilapia) (Eukaryotes > Animals > Fishes > other Teleostei)
Genes are placed on KEGG's reference pathway by orthology. The organism may not use every step.

Further reactions
* 9-cis-Retinol <=> 9-cis-Retinal. 9-cis-Retinol + NAD+ <=> 9-cis-Retinal + NADH + H+ (R08382, EC 1.1.1.315). Catalysed by 11-cis-retinol dehydrogenase / 3alpha-hydroxysteroid dehydrogenase: rdh5.
* 9-cis-Retinal <=> 9-cis-Retinoic acid. 9-cis-Retinal + Oxygen + H2O <=> 9-cis-Retinoic acid + Hydrogen peroxide (R08384, EC 1.2.3.1). Catalysed by aldehyde oxidase: aox6.
* 9-cis-Retinal <=> 9-cis-Retinoic acid. 9-cis-Retinal + NAD+ + H2O <=> 9-cis-Retinoic acid + NADH + H+ (R08385, EC 1.2.1.36). Catalysed by retinal dehydrogenase: aldh1a2, aldh1a1.
* 9-cis-Retinol <=> 9-cis-Retinal. 9-cis-Retinol + NADP+ <=> 9-cis-Retinal + NADPH + H+ (R08383, EC 1.1.1.-). Catalysed by dehydrogenase/reductase SDR family member 4: dhrs4; retinol dehydrogenase 12: si:dkey-73n8.3, zgc:112332, crdhl, 100698458, rdh12, si:ch211-107o10.3, 100707601, 106098855.
* Allopregnanolone <=> 5alpha-Pregnane-3alpha,17alpha-diol-20-one. Allopregnanolone + [Reduced NADPH---hemoprotein reductase] + Oxygen <=> 5alpha-Pregnane-3alpha,17alpha-diol-20-one + [Oxidized NADPH---hemoprotein reductase] + H2O (R13213, EC 1.14.14.19). Catalysed by steroid 17alpha-monooxygenase / 17alpha-hydroxyprogesterone deacetylase: cyp17a2, cyp17a1.
* N-Acetyl-D-galactosamine <=> N-Acetyl-alpha-D-galactosamine 1-phosphate. N-Acetyl-D-galactosamine + ATP <=> N-Acetyl-alpha-D-galactosamine 1-phosphate + ADP (R08967, EC 2.7.1.157). Catalysed by N-acetylgalactosamine kinase: galk2 (100694499).
* Links Long-chain acyl-CoA and CoA. Long-chain acyl-CoA + H2O <=> Long-chain fatty acid + CoA (R09450, EC 3.1.2.2). Catalysed by acyl-coenzyme A thioesterase 1/2/4: 100693079, 100693577, 100695571, 100701020, 100701293, 100702363, 100703170, 100705734, 100707085, 100710645, 102079261, 102082590, 102083168, 106097657, 109202219, 109202818, 109204650, 112842744; acyl-coenzyme A thioesterase THEM4: them4 (100702377); acyl-coenzyme A thioesterase 7: acot7; acyl-coenzyme A thioesterase MBLAC2: mblac2 (100710075).
* Prostaglandin F2alpha <=> Prostaglandin H2. Thioredoxin + Prostaglandin H2 <=> Thioredoxin disulfide + Prostaglandin F2alpha (R09506, EC 1.11.1.20). Catalysed by prostamide/prostaglandin F2alpha synthase: prxl2b (100710550).
* FADH2 <=> FAD. FAD + NADPH + H+ <=> FADH2 + NADP+ (R09520, EC 1.5.1.30). Catalysed by biliverdin reductase / flavin reductase: blvrb.
* Phosphatidylinositol-3,4,5-trisphosphate <=> 1-Phosphatidyl-1D-myo-inositol 3,4-bisphosphate. Phosphatidylinositol-3,4,5-trisphosphate + H2O <=> 1-Phosphatidyl-1D-myo-inositol 3,4-bisphosphate + Orthophosphate (R09827, EC 3.1.3.36, 3.1.3.86). Catalysed by inositol polyphosphate 5-phosphatase INPP5B/F: ocrl, inpp5b; phosphatidylinositol-3,4,5-trisphosphate 5-phosphatase 1: inpp5d (100694140); phosphatidylinositol-3,4,5-trisphosphate 5-phosphatase 2: inppl1a (100705507), inppl1b (100706013); inositol polyphosphate 5-phosphatase INPP5E: inpp5e; synaptojanin: synj1.
* Leukotriene C4 <=> Leukotriene D4. Leukotriene C4 + H2O <=> Leukotriene D4 + L-Glutamate (R09875, EC 3.4.19.14). Catalysed by gamma-glutamyltranspeptidase / glutathione hydrolase / leukotriene-C4 hydrolase: 100694003, ggt1, 100699923, ggt5b, ggt1b, 100703613, 100703885, 100710495, 102081842, 106097761, 109204494.
* 2,3-Epoxymenaquinone <=> Menaquinol. 2,3-Epoxymenaquinone + Gla protein + H2O <=> Menaquinol + Gla protein precursor + CO2 + Oxygen (R09991, EC 4.1.1.90). Catalysed by vitamin K-dependent gamma-carboxylase: ggcx.
* 2,3-Epoxymenaquinone <=> Menaquinone. 2,3-Epoxymenaquinone + Dithiothreitol <=> Menaquinone + Oxidized dithiothreitol + H2O (R09992, EC 1.17.4.4). Catalysed by vitamin-K-epoxide reductase (warfarin-sensitive): vkorc1l1, vkorc1.
* Linamarin <=> Acetone cyanohydrin. Linamarin + H2O <=> Acetone cyanohydrin + beta-D-Glucose (R10040, EC 3.2.1.21). Catalysed by beta-glucosidase: gba3.
* N-Acetylaspartylglutamate <=> N-Acetyl-L-aspartate. ATP + N-Acetyl-L-aspartate + L-Glutamate <=> ADP + Orthophosphate + N-Acetylaspartylglutamate (R10678, EC 6.3.2.41). Catalysed by beta-citrylglutamate/N-acetylaspartylglutamate synthase: rimkla.
* Very-long-chain (3R)-3-hydroxyacyl-CoA <=> Very-long-chain 3-oxoacyl-CoA. Very-long-chain (3R)-3-hydroxyacyl-CoA + NADP+ <=> Very-long-chain 3-oxoacyl-CoA + NADPH + H+ (R10826, EC 1.1.1.330). Catalysed by 17beta-estradiol 17-dehydrogenase / very-long-chain 3-oxoacyl-CoA reductase: hsd20b2, hsd17b12a, hsd17b12b.
* Very-long-chain (3R)-3-hydroxyacyl-CoA <=> Very-long-chain trans-2,3-dehydroacyl-CoA. Very-long-chain (3R)-3-hydroxyacyl-CoA <=> Very-long-chain trans-2,3-dehydroacyl-CoA + H2O (R10827, EC 4.2.1.134). Catalysed by very-long-chain (3R)-3-hydroxyacyl-CoA dehydratase: hacd3 (100693501), hacd2 (100698433), 100702753, hacd1 (100709129), hacd4 (100712248).
* 1-Phosphatidyl-1D-myo-inositol 3,5-bisphosphate <=> 1-Phosphatidyl-1D-myo-inositol 5-phosphate. 1-Phosphatidyl-1D-myo-inositol 3,5-bisphosphate + H2O <=> 1-Phosphatidyl-1D-myo-inositol 5-phosphate + Orthophosphate (R10928, EC 3.1.3.95). Catalysed by myotubularin: mtm1; myotubularin-related protein 1/2: mtmr2 (100695960), mtmr1a (100701963); myotubularin-related protein 3/4: mtmr4 (100698706), mtmr3 (100702636); myotubularin-related protein 6/7/8: mtmr6 (100691081), mtmr7b (100712230), mtmr7a (100712418); myotubularin-related protein 14: mtmr14 (100712197).
* 1-Phosphatidyl-1D-myo-inositol 5-phosphate <=> 1-Phosphatidyl-D-myo-inositol 4,5-bisphosphate. ATP + 1-Phosphatidyl-1D-myo-inositol 5-phosphate <=> ADP + 1-Phosphatidyl-D-myo-inositol 4,5-bisphosphate (R05803, EC 2.7.1.149). Catalysed by 1-phosphatidylinositol-5-phosphate 4-kinase: pip4k2b (100701287), 100705399, pip4k2ca (100707852), pip4k2aa (100711288).
* (S)-2-Aminobutanoate <=> 2-Oxobutanoate. (S)-2-Aminobutanoate + 2-Oxoglutarate <=> 2-Oxobutanoate + L-Glutamate (R10991, EC 2.6.1.42). Catalysed by branched-chain amino acid aminotransferase: bcat1, bcat2.
* (S)-2-Aminobutanoate <=> 2-Oxobutanoate. L-Alanine + 2-Oxobutanoate <=> Pyruvate + (S)-2-Aminobutanoate (R10992, EC 2.6.1.44). Catalysed by alanine-glyoxylate transaminase / (R)-3-amino-2-methylpropionate-pyruvate transaminase: agxt2, 100702026.
* (S)-2-Aminobutanoate <=> gamma-L-Glutamyl-L-2-aminobutyrate. ATP + L-Glutamate + (S)-2-Aminobutanoate <=> ADP + Orthophosphate + gamma-L-Glutamyl-L-2-aminobutyrate (R10993, EC 6.3.2.2). Catalysed by glutamate---cysteine ligase catalytic subunit: gclc; glutamate---cysteine ligase regulatory subunit: gclm.
* gamma-L-Glutamyl-L-2-aminobutyrate <=> Ophthalmate. ATP + gamma-L-Glutamyl-L-2-aminobutyrate + Glycine <=> ADP + Orthophosphate + Ophthalmate (R10994, EC 6.3.2.3). Catalysed by glutathione synthase: gss.
* 1-Phosphatidyl-1D-myo-inositol 3,5-bisphosphate <=> 1-Phosphatidyl-1D-myo-inositol 3-phosphate. 1-Phosphatidyl-1D-myo-inositol 3,5-bisphosphate + H2O <=> 1-Phosphatidyl-1D-myo-inositol 3-phosphate + Orthophosphate (R12124, EC 3.1.3.-). Catalysed by phosphatidylinositol 3,5-bisphosphate 5-phosphatase: fig4a (100690388).
* Polyprenol <=> Dolichol. Dolichol + NADP+ <=> Polyprenol + NADPH + H+ (R12299, EC 1.3.1.94). Catalysed by 3-oxo-5-alpha-steroid 4-dehydrogenase 3 / polyprenol reductase: srd5a3.
* Dolichol <=> Dolichyl phosphate. CTP + Dolichol <=> CDP + Dolichyl phosphate (R01018, EC 2.7.1.108). Catalysed by dolichol kinase: dolk (100702743).
* Dolichol <=> Dolichal. Dolichol + NADP+ <=> Dolichal + NADPH + H+ (R13403, EC 1.1.1.441). Catalysed by polyprenol dehydrogenase [NAD(P)H]: dhrsx (100705640), 100711195.
* Dolichal <=> ditrans,polycis-Polyprenal. Dolichal + NADP+ <=> ditrans,polycis-Polyprenal + NADPH + H+ (R13444, EC 1.3.1.94). Catalysed by 3-oxo-5-alpha-steroid 4-dehydrogenase 3 / polyprenol reductase: srd5a3.
* C22972 <=> C22966 + Hexadecanoic acid. C22972 + H2O <=> C22966 + Hexadecanoic acid (R12687, EC 3.-.-.-). Catalysed by GPI inositol-deacylase: pgap1.
* C22966 <=> C22967. C22966 + H2O <=> C22967 + Unsaturated fatty acid (R13395, EC 3.1.1.-). Catalysed by post-GPI attachment to proteins factor 3: pgap3.
* Daidzin <=> Daidzein. Daidzin + H2O <=> Daidzein + beta-D-Glucose (R13051, EC 3.2.1.21). Catalysed by beta-glucosidase: gba3.
* Sialyl-3-paragloboside <=> IV4GalNAcb-SPG ganglioside. Sialyl-3-paragloboside + UDP-N-acetyl-D-galactosamine <=> IV4GalNAcb-SPG ganglioside + UDP (R13169, EC 2.4.1.165). Catalysed by beta-1,4-N-acetylgalactosaminyltransferase 2: 100694685, 100694946, 100695216, 100695479, 100695743, 100696269, 102076897, 106097693, 109201126.
* 5alpha-Pregnane-3,20-dione <=> 5alpha-Pregnan-17alpha-ol-3,20-dione. 5alpha-Pregnane-3,20-dione + [Reduced NADPH---hemoprotein reductase] + Oxygen <=> 5alpha-Pregnan-17alpha-ol-3,20-dione + [Oxidized NADPH---hemoprotein reductase] + H2O (R13212, EC 1.14.14.19). Catalysed by steroid 17alpha-monooxygenase / 17alpha-hydroxyprogesterone deacetylase: cyp17a2, cyp17a1.
* (GlcN)1 (Man)3 (EtN)2 (P)2 (protein)1 (Ino-P)1 <=> (GalNAc)1 (GlcN)1 (Man)3 (EtN)2 (P)2 (protein)1 (Ino-P)1. UDP-N-acetyl-D-galactosamine + G13046 <=> UDP + G13350 (R13390). Catalysed by post-GPI attachment to proteins factor 4: pgap4 (100708947).
* (GalNAc)1 (GlcN)1 (Man)3 (EtN)2 (P)2 (protein)1 (Ino-P)1 <=> (Gal)1 (GalNAc)1 (GlcN)1 (Man)3 (EtN)2 (P)2 (protein)1 (Ino-P)1. UDP-D-galactose + G13350 <=> UDP + G13351 (R13391, EC 2.4.1.62). Catalysed by ganglioside galactosyltransferase: b3galt4.
* Polyprenol <=> ditrans,polycis-Polyprenal. Polyprenol + NAD+ <=> ditrans,polycis-Polyprenal + NADH + H+ (R13402, EC 1.1.1.441). Catalysed by polyprenol dehydrogenase [NAD(P)H]: dhrsx, 100711195.
* 21-Deoxycortisol <=> 11beta-Hydroxyandrost-4-ene-3,17-dione. 21-Deoxycortisol + [Reduced NADPH---hemoprotein reductase] + Oxygen <=> 11beta-Hydroxyandrost-4-ene-3,17-dione + Acetate + [Oxidized NADPH---hemoprotein reductase] + H2O (R13460, EC 1.14.14.32). Catalysed by steroid 17alpha-monooxygenase / 17alpha-hydroxyprogesterone deacetylase: cyp17a2, cyp17a1.
* Acyl-[acyl-carrier protein] + Malonyl-[acyl-carrier protein] <=> 3-Oxoacyl-[acyl-carrier protein] + CO2 + Acyl-carrier protein (R02768, EC 2.3.1.179). Catalysed by 3-oxoacyl-[acyl-carrier-protein] synthase II: oxsm.

Other genes on the map
* 100702099: cytochrome b-c1 complex subunit Rieske, mitochondrial [K00411; EC 7.1.1.8]
* uqcrfs1 (100707594): cytochrome b-c1 complex subunit Rieske, mitochondrial [K00411; EC 7.1.1.8]
* CYTB (8677323): cytochrome b [K00412]
* cyc1 (100694607): ubiquinol-cytochrome c reductase cytochrome c1 subunit [K00413]
* uqcrc1 (100705312): cytochrome b-c1 complex subunit 1, mitochondrial [K00414]
* uqcrc2a (100695608): cytochrome b-c1 complex subunit 2, mitochondrial [K00415]
* uqcrc2b (100709124): cytochrome b-c1 complex subunit 2, mitochondrial isoform X2 [K00415]
* 100698005: ubiquinol-cytochrome c reductase subunit 6 [K00416]
* uqcrh (100706528): ubiquinol-cytochrome c reductase subunit 6 [K00416]
* uqcrb (100705487): ubiquinol-cytochrome c reductase subunit 7 [K00417]
* uqcrq (100704109): ubiquinol-cytochrome c reductase subunit 8 [K00418]
* uqcr10 (100706772): ubiquinol-cytochrome c reductase subunit 9 [K00419]
* uqcr11 (100697843): ubiquinol-cytochrome c reductase subunit 10 [K00420]
* 100709085: ubiquinol-cytochrome c reductase subunit 10 [K00420]
* scdb (100691285): acyl-CoA desaturase isoform X1 [K00507; EC 1.14.19.1]
* scd (100695729): acyl-CoA desaturase [K00507; EC 1.14.19.1]
* 100695963: galactosylgalactosylxylosylprotein 3-beta-glucuronosyltransferase 1-like [K00735; EC 2.4.1.135]
* b3gat1b (100708222): galactosylgalactosylxylosylprotein 3-beta-glucuronosyltransferase 1 [K00735; EC 2.4.1.135]
* b3gat1a (100709321): galactosylgalactosylxylosylprotein 3-beta-glucuronosyltransferase 1 isoform X1 [K00735; EC 2.4.1.135]
* st6gal2a (100704184): beta-galactoside alpha-2,6-sialyltransferase 2 [K00779; EC 2.4.3.1]
* atp4a (100690043): potassium-transporting ATPase alpha chain 1 [K01542; EC 7.2.2.19]
* atp4b (100698050): potassium-transporting ATPase subunit beta [K01543; EC 7.2.2.19]
* glceb (100689967): D-glucuronyl C5-epimerase [K01793; EC 5.1.3.17]
* ATP8 (8677315): ATP synthase F0 subunit 8 [K02125]
* ATP6 (8677316): ATP synthase F0 subunit 6 [K02126]
* atp5pb (100702176): ATP synthase F(0) complex subunit B1, mitochondrial [K02127]
* atp5mc1 (100692587): F-type H+-transporting ATPase subunit c [K02128]
* 100695831: F-type H+-transporting ATPase subunit c [K02128]
* atp5mc3a (100698942): ATP synthase F(0) complex subunit C3, mitochondrial [K02128]
* atp5mf (100698306): ATP synthase subunit f, mitochondrial [K02130]
* atp5pf (100694483): ATP synthase-coupling factor 6, mitochondrial [K02131]
* atp5f1a (100705346): ATP synthase subunit alpha, mitochondrial isoform X1 [K02132]
* 100709974: F-type H+-transporting ATPase subunit alpha [K02132]
* 100693141: ATP synthase subunit beta, mitochondrial [K02133; EC 7.1.2.2]
* 100705231: ATP synthase subunit beta, mitochondrial [K02133; EC 7.1.2.2]
* atp5f1d (100693673): ATP synthase subunit delta, mitochondrial [K02134]
* atp5f1e (100690105): ATP synthase subunit epsilon, mitochondrial [K02135]
* atp5f1c (100705947): ATP synthase subunit gamma, mitochondrial isoform X1 [K02136]
* atp5po (100705972): ATP synthase subunit O, mitochondrial [K02137]
* atp5pd (100691881): ATP synthase subunit d, mitochondrial [K02138]
* 100697434: F-type H+-transporting ATPase subunit d [K02138]
* atp5mg (100709019): F-type H+-transporting ATPase subunit g [K02140]
* 100712330: F-type H+-transporting ATPase subunit g [K02140]
* atp6v1h (100709654): V-type proton ATPase subunit H isoform X1 [K02144]
* 100710668: V-type proton ATPase catalytic subunit A [K02145; EC 7.1.2.2]
* atp6v1ab (100710754): V-type proton ATPase catalytic subunit A [K02145; EC 7.1.2.2]
* 100703579: V-type H+-transporting ATPase subunit d [K02146]
* 100705898: V-type H+-transporting ATPase subunit d [K02146]
* atp6v1b2b (100691401): LOW QUALITY PROTEIN: V-type proton ATPase subunit B, brain isoform [K02147]
* atp6v1b2a (100701856): LOW QUALITY PROTEIN: V-type proton ATPase subunit B, brain isoform [K02147]
* 100690645: V-type H+-transporting ATPase subunit C [K02148]
* atp6v1c1 (100696414): V-type proton ATPase subunit C 1 [K02148]
* atp6v1c1b (100703061): V-type H+-transporting ATPase subunit C [K02148]
* atp6v1d (100696092): V-type proton ATPase subunit D [K02149]
* atp6v1e1a (100699660): V-type H+-transporting ATPase subunit E [K02150]
* atp6v1e1b (100708725): V-type proton ATPase subunit E 1 isoform X2 [K02150]
* atp6v1f (100709256): V-type proton ATPase subunit F [K02151]
* atp6v1g1 (100693018): V-type proton ATPase subunit G 1 [K02152]
* atp6v0e2 (100691746): V-type H+-transporting ATPase subunit e [K02153]
* atp6v0e1 (100708794): V-type proton ATPase subunit e 1 [K02153]
* atp6v0a1b (100690057): V-type proton ATPase 116 kDa subunit a isoform X3 [K02154]
* atp6v0a1a (100693062): V-type proton ATPase 116 kDa subunit a isoform X3 [K02154]
* atp6v0a2a (100696613): V-type proton ATPase 116 kDa subunit a [K02154]
* tcirg1b (100698400): V-type proton ATPase 116 kDa subunit a isoform X1 [K02154]
* atp6v0a2b (102079126): V-type proton ATPase 116 kDa subunit a [K02154]
* atp6v0cb (100700431): V-type H+-transporting ATPase 16kDa proteolipid subunit [K02155]
* atp6v0ca (100705449): V-type H+-transporting ATPase 16kDa proteolipid subunit [K02155]
* COX1 (8677313): cytochrome c oxidase subunit I [K02256; EC 7.1.1.9]
* cox11 (100696016): cytochrome c oxidase assembly protein subunit 11 [K02258]
* cox17 (100689881): cytochrome c oxidase assembly protein subunit 17 [K02260]
* COX2 (8677314): cytochrome c oxidase subunit II [K02261]
* COX3 (8677317): cytochrome c oxidase subunit III [K02262]
* cox4i1 (100703964): cytochrome c oxidase subunit 4 [K02263]
* cox4i2 (100704650): cytochrome c oxidase subunit 4 [K02263]
* cox5aa (100697142): cytochrome c oxidase subunit 5a [K02264]
* cox5ab (100707142): cytochrome c oxidase subunit 5a [K02264]
* cox5b2 (100700806): cytochrome c oxidase subunit 5b [K02265]
* 100706497: cytochrome c oxidase subunit 5b [K02265]
* 100706771: cytochrome c oxidase subunit 5b [K02265]
* cox6a2 (100701173): cytochrome c oxidase subunit 6a [K02266]
* cox6b1 (100692674): cytochrome c oxidase subunit 6b [K02267]
* cox6b2 (100695760): cytochrome c oxidase subunit 6b [K02267]
* 100697091: cytochrome c oxidase subunit 6b [K02267]
* cox6c (100695052): cytochrome c oxidase subunit 6c [K02268]
* cox7a1 (100694342): cytochrome c oxidase subunit 7a [K02270]
* cox7a2l (100696786): cytochrome c oxidase subunit 7a [K02270]
* cox7a2b (100697423): cytochrome c oxidase subunit 7a [K02270]
* cox7b (100700847): cytochrome c oxidase subunit 7b [K02271]
* cox7c (100701956): cytochrome c oxidase subunit 7c [K02272]
* cox8a (106096937): cytochrome c oxidase subunit 8 [K02273]
* fuom (100692414): fucose mutarotase isoform X1 [K02431; EC 5.1.3.29]
* gnpda1 (100694059): glucosamine-6-phosphate isomerase 1 [K02564; EC 3.5.99.6]
* gnpda2 (100698532): glucosamine-6-phosphate isomerase 2 [K02564; EC 3.5.99.6]
* 109194891: glucosamine-6-phosphate isomerase 1 [K02564; EC 3.5.99.6]
* ndst1a (100694812): LOW QUALITY PROTEIN: bifunctional heparan sulfate N-deacetylase/N-sulfotransferase 1 [K02576; EC 3.5.1.-, 2.8.2.8]
* 100692215: bifunctional heparan sulfate N-deacetylase/N-sulfotransferase 2 isoform X1 [K02577; EC 3.5.1.-, 2.8.2.8]
* ndst3 (100695867): bifunctional heparan sulfate N-deacetylase/N-sulfotransferase 4 isoform X1 [K02579; EC 3.5.1.-, 2.8.2.8]
* slc33a1 (100695376): acetyl-coenzyme A transporter 1 [K03372; EC 2.3.1.-]
* atp6v0b (100711795): V-type proton ATPase 21 kDa proteolipid subunit [K03661]
* atp6ap1a (100690195): V-type proton ATPase subunit S1 [K03662]
* 100700971: V-type H+-transporting ATPase S1 subunit [K03662]
* ndufs4 (100694882): NADH dehydrogenase [ubiquinone] iron-sulfur protein 4, mitochondrial [K03937]
* ndufs5 (100705792): NADH dehydrogenase [ubiquinone] iron-sulfur protein 5 [K03938]
* ndufs6 (100693065): NADH dehydrogenase [ubiquinone] iron-sulfur protein 6, mitochondrial [K03939]
* ndufv3 (100697907): NADH dehydrogenase [ubiquinone] flavoprotein 3, mitochondrial isoform X1 [K03944]
* ndufa1 (100692526): NADH dehydrogenase [ubiquinone] 1 alpha subcomplex subunit 1 [K03945]
* ndufa2 (100695696): NADH dehydrogenase [ubiquinone] 1 alpha subcomplex subunit 2 [K03946]
* ndufa3 (100710259): NADH dehydrogenase [ubiquinone] 1 alpha subcomplex subunit 3 [K03947]
* 100690915: NADH dehydrogenase (ubiquinone) 1 alpha subcomplex subunit 4 [K03948]
* coxfa4a (100705042): NADH dehydrogenase (ubiquinone) 1 alpha subcomplex subunit 4 [K03948]
* 100710104: NADH dehydrogenase (ubiquinone) 1 alpha subcomplex subunit 4 [K03948]
* coxfa4l2 (100710162): NADH dehydrogenase (ubiquinone) 1 alpha subcomplex subunit 4 [K03948]
* ndufa5 (100698436): NADH dehydrogenase [ubiquinone] 1 alpha subcomplex subunit 5 [K03949]
* ndufa6 (100692250): NADH dehydrogenase [ubiquinone] 1 alpha subcomplex subunit 6 [K03950]
* ndufa7 (100691549): NADH dehydrogenase [ubiquinone] 1 alpha subcomplex subunit 7 [K03951]
* ndufa8 (100707442): NADH dehydrogenase [ubiquinone] 1 alpha subcomplex subunit 8 [K03952]
* ndufa9a (100699388): NADH dehydrogenase [ubiquinone] 1 alpha subcomplex subunit 9, mitochondrial [K03953]
* ndufa10 (100711343): NADH dehydrogenase [ubiquinone] 1 alpha subcomplex subunit 10, mitochondrial [K03954]
* ndufab1b (100705793): acyl carrier protein, mitochondrial [K03955]
* ndufb2 (100706408): NADH dehydrogenase [ubiquinone] 1 beta subcomplex subunit 2, mitochondrial isoform X1 [K03958]
* ndufb3 (100692759): NADH dehydrogenase [ubiquinone] 1 beta subcomplex subunit 3 [K03959]
* ndufb4 (100707800): NADH dehydrogenase [ubiquinone] 1 beta subcomplex subunit 4 isoform X1 [K03960]
* ndufb5 (100705299): NADH dehydrogenase [ubiquinone] 1 beta subcomplex subunit 5, mitochondrial [K03961]
* ndufb6 (100707916): NADH dehydrogenase [ubiquinone] 1 beta subcomplex subunit 6 [K03962]
* ndufb7 (100701929): NADH dehydrogenase [ubiquinone] 1 beta subcomplex subunit 7 [K03963]
* ndufb8 (100695203): NADH dehydrogenase [ubiquinone] 1 beta subcomplex subunit 8, mitochondrial [K03964]
* ndufb9 (100708573): NADH dehydrogenase [ubiquinone] 1 beta subcomplex subunit 9 [K03965]
* ndufb10 (100701139): NADH dehydrogenase [ubiquinone] 1 beta subcomplex subunit 10 [K03966]
* ndufc1 (100695068): NADH dehydrogenase [ubiquinone] 1 subunit C1, mitochondrial [K03967]
* ndufc2 (100708544): NADH dehydrogenase (ubiquinone) 1 subunit C2 [K03968]
* gpaa1 (100703222): GPI-anchor transamidase subunit GAA1 [K05289]
* pigk (100693884): GPI-anchor transamidase subunit K [K05290]
* pigs (100704794): GPI-anchor transamidase subunit S [K05291]
* pigt (100701001): GPI-anchor transamidase subunit T [K05292]
* pigu (100693452): GPI-anchor transamidase subunit U [K05293]
* 100692041: cytochrome c [K08738]
* 100693973: cytochrome c [K08738]
* 100696271: cytochrome c [K08738]
* b4galnt3b (100709042): beta-1,4-N-acetylgalactosaminyltransferase 3 [K09656; EC 2.4.1.244]
* b4galnt4a (100704589): N-acetyl-beta-glucosaminyl-glycoprotein 4-beta-N-acetylgalactosaminyltransferase 1 [K09657; EC 2.4.1.244]
* chst8 (100692394): carbohydrate sulfotransferase 8 isoform X2 [K09672; EC 2.8.2.-]
* 100692764: carbohydrate sulfotransferase 8 [K09672; EC 2.8.2.-]
* chst10 (100700446): carbohydrate sulfotransferase 10 [K09674; EC 2.8.2.-]
* b3gat2 (100706305): galactosylgalactosylxylosylprotein 3-beta-glucuronosyltransferase 2 [K10157; EC 2.4.1.135]
* ndufb11 (100700405): NADH dehydrogenase [ubiquinone] 1 beta subcomplex subunit 11, mitochondrial [K11351]
* ndufa12 (100704883): NADH dehydrogenase [ubiquinone] 1 alpha subcomplex subunit 12 [K11352]
* ndufa13 (100695358): NADH dehydrogenase [ubiquinone] 1 alpha subcomplex subunit 13 [K11353]
* pdhx (100708056): dihydrolipoamide dehydrogenase-binding protein of pyruvate dehydrogenase complex [K13997]
* 100700435: 6-phosphofructo-2-kinase/fructose-2, 6-bisphosphatase isoform X1 [K19028; EC 2.7.1.105, 3.1.3.46]
* si:dkey-96f10.1 (100712280): 6-phosphofructo-2-kinase/fructose-2, 6-bisphosphatase isoform X1 [K19028; EC 2.7.1.105, 3.1.3.46]
* 100703776: 6-phosphofructo-2-kinase/fructose-2, 6-bisphosphatase 2 isoform X1 [K19029; EC 2.7.1.105, 3.1.3.46]
* pfkfb2b (106098861): 6-phosphofructo-2-kinase/fructose-2, 6-bisphosphatase 2 isoform X5 [K19029; EC 2.7.1.105, 3.1.3.46]
* pfkfb4b (100696336): 6-phosphofructo-2-kinase/fructose-2, 6-bisphosphatase 4 isoform X3 [K19030; EC 2.7.1.105, 3.1.3.46]
* pfkfb4a (100703249): 6-phosphofructo-2-kinase/fructose-2, 6-bisphosphatase 4 isoform X4 [K19030; EC 2.7.1.105, 3.1.3.46]

Modules complete in this genome
* Steroid hormone biosynthesis, cholesterol => pregnenolone => progesterone (M00107)
* C21-Steroid hormone biosynthesis, progesterone => cortisol/cortisone (M00109)
* C19/C18-Steroid hormone biosynthesis, pregnenolone => androstenedione => estrone (M00110)
* Serine biosynthesis, glycerate-3P => serine (M00020)
* GABA (gamma-Aminobutyrate) shunt (M00027)
* Thyroid hormone biosynthesis, tyrosine => triiodothyronine/thyroxine (M00043)
* C10-C20 isoprenoid biosynthesis, non-plant eukaryotes (M00367)
* Urea cycle (M00029)
* Methionine degradation (M00035)
* Ubiquinone biosynthesis, eukaryotes, 4-hydroxybenzoate + polyprenyl-PP => ubiquinone (M00128)
* Pyrimidine degradation, uracil => beta-alanine, thymine => 3-aminoisobutanoate (M00046)
* De novo purine biosynthesis, PRPP + glutamine => IMP (M00048)
* Adenine ribonucleotide biosynthesis, IMP => ADP,ATP (M00049)
* Guanine ribonucleotide biosynthesis, IMP => GDP,GTP (M00050)
* Pyrimidine ribonucleotide biosynthesis, UMP => UDP/UTP,CDP/CTP (M00052)
* Inositol phosphate metabolism, PI=> PIP2 => Ins(1,4,5)P3 => Ins(1,3,4,5)P4 (M00130)
* Inositol phosphate metabolism, Ins(1,3,4,5)P4 => Ins(1,3,4)P3 => myo-inositol (M00131)
* Inositol phosphate metabolism, Ins(1,3,4)P3 => phytate (M00132)
* Polyamine biosynthesis, arginine => ornithine => putrescine (M00134)
* Lysine degradation, lysine => saccharopine => acetoacetyl-CoA (M00032)
* Deoxyribonucleotide biosynthesis, ADP/GDP/CDP/UDP => dATP/dGTP/dCTP/dUTP (M00053)
* Methionine salvage pathway (M00034)
* Leucine degradation, leucine => acetoacetate + acetyl-CoA (M00036)
* beta-Oxidation, acyl-CoA synthesis (M00086)
* GABA biosynthesis, eukaryotes, putrescine => GABA (M00135)
* GPI-anchor biosynthesis, core oligosaccharide (M00065)
* Lactosylceramide biosynthesis (M00066)
* C1-unit interconversion, eukaryotes (M00141)
* NADH:ubiquinone oxidoreductase, mitochondria (M00142)
* N-glycan precursor biosynthesis (M00055)
* Glycosaminoglycan biosynthesis, linkage tetrasaccharide (M00057)
* Glycosaminoglycan biosynthesis, chondroitin sulfate backbone (M00058)
* Glycosaminoglycan biosynthesis, heparan sulfate backbone (M00059)
* Cysteine biosynthesis, homocysteine + serine => cysteine (M00338)
* Melatonin biosynthesis, animals, tryptophan => serotonin => melatonin (M00037)
* Tryptophan metabolism, tryptophan => kynurenine => 2-aminomuconate (M00038)
* Catecholamine biosynthesis, tyrosine => dopamine => noradrenaline => adrenaline (M00042)
* Tyrosine degradation, tyrosine => homogentisate (M00044)
* Histidine degradation, histidine => N-formiminoglutamate => glutamate (M00045)
* Creatine pathway (M00047)
* NADH dehydrogenase (ubiquinone) Fe-S protein/flavoprotein complex, mitochondria (M00143)
* Succinate dehydrogenase (ubiquinone) (M00148)
* Citrate cycle, first carbon oxidation, oxaloacetate => 2-oxoglutarate (M00010)
* Citrate cycle, second carbon oxidation, 2-oxoglutarate => oxaloacetate (M00011)
* Glycolysis, core module involving three-carbon compounds (M00002)
* Gluconeogenesis, oxaloacetate => fructose-6P (M00003)
* Pentose phosphate pathway (Pentose phosphate cycle) (M00004)
* PRPP biosynthesis, ribose-5P => PRPP (M00005)
* Pentose phosphate pathway, oxidative phase, glucose-6P => ribulose-5P (M00006)
* Glycolysis (Embden-Meyerhof pathway), glucose => pyruvate (M00001)
* Glutathione biosynthesis, glutamate => glutathione (M00118)
* Fatty acid elongation in endoplasmic reticulum (M00415)
* Pentose phosphate pathway, non-oxidative phase, fructose-6P => ribose-5P (M00007)
* Citrate cycle (TCA cycle, Krebs cycle) (M00009)
* Cholecalciferol biosynthesis (M00103)
* Glucuronate pathway (uronate pathway) (M00014)
* Proline biosynthesis, glutamate => proline (M00015)
* Coenzyme A biosynthesis, pantothenate => CoA (M00120)
* C5 isoprenoid biosynthesis, mevalonate pathway (M00095)
* Acylglycerol degradation (M00098)
* Sphingosine biosynthesis (M00099)
* Sphingosine degradation (M00100)
* Cholesterol biosynthesis, FPP => cholesterol (M00101)
* Propanoyl-CoA metabolism, propanoyl-CoA => succinyl-CoA (M00741)
* Purine degradation, xanthine => urea (M00546)
* Cytochrome bc1 complex respiratory unit (M00151)
* Cytochrome bc1 complex (M00152)
* Cytochrome c oxidase (M00154)
* UDP-Glc biosynthesis, Glc => UDP-Glc (M00549)
* Betaine biosynthesis, choline => betaine (M00555)
* Glycine cleavage system (M00621)
* Galactose degradation, Leloir pathway, galactose => alpha-D-glucose-1P (M00632)
* UDP-Gal biosynthesis, Gal => UDP-Gal (M00554)
* Sulfoglycolipids biosynthesis, ceramide/1-alkyl-2-acylglycerol => sulfatide/seminolipid (M00067)
* Glycosphingolipid biosynthesis, ganglio series, LacCer => GT3 (M00069)
* Glycosphingolipid biosynthesis, lacto-series, LacCer => Lc4Cer (M00070)
* Glycosphingolipid biosynthesis, neolacto-series, LacCer => nLc4Cer (M00071)
* N-glycosylation by oligosaccharyltransferase (M00072)
* N-glycan precursor trimming (M00073)
* N-glycan biosynthesis, complex type (M00075)
* Dermatan sulfate degradation (M00076)
* Chondroitin sulfate degradation (M00077)
* V-type ATPase, eukaryotes (M00160)
* Heparan sulfate degradation (M00078)
* Keratan sulfate degradation (M00079)
* Fatty acid biosynthesis, initiation (M00082)
* Fatty acid biosynthesis, elongation (M00083)
* Pyruvate oxidation, pyruvate => acetyl-CoA (M00307)
* Fatty acid elongation in mitochondria (M00085)
* beta-Oxidation (M00087)
* Triacylglycerol biosynthesis (M00089)
* Phosphatidylcholine (PC) biosynthesis, choline => PC (M00090)
* Phosphatidylcholine (PC) biosynthesis, PE => PC (M00091)
* Phosphatidylethanolamine (PE) biosynthesis, ethanolamine => PE (M00092)
* Ceramide biosynthesis (M00094)
* beta-Oxidation, peroxisome, VLCFA (M00861)
* Heme biosynthesis, animals and fungi, glycine => heme (M00868)
* Tetrahydrobiopterin biosynthesis, GTP => BH4 (M00842)
* Arginine biosynthesis, ornithine => arginine (M00844)
* Glycogen degradation, glycogen => glucose-6P (M00855)
* Glycogen biosynthesis, glucose-1P => glycogen/starch (M00854)
* Lipoic acid biosynthesis, eukaryotes, octanoyl-ACP => dihydrolipoyl-H (M00882)
* Lipoic acid biosynthesis, animals and bacteria, octanoyl-ACP => dihydrolipoyl-H => dihydrolipoyl-E2 (M00883)
* UDP-GlcNAc biosynthesis, eukaryotes, Fru-6P => UDP-GlcNAc (M00892)
* O-glycan biosynthesis, mannose type (core M3) (M00872)
* Pyrimidine deoxyribonucleotide biosynthesis, UDP => dTTP (M00938)
* Proline degradation, proline => glutamate (M00970)
* Proline metabolism (M00972)
* Guanine ribonucleotide degradation, GMP => Urate (M00959)
* CMP-Neu5Ac/Neu5Gc biosynthesis, animals, UDP-GlcNAc => CMP-Neu5Ac => CMP-Neu5Gc (M00955)
* Betaine metabolism, animals, betaine => glycine (M00974)
* Adenine ribonucleotide degradation, AMP => Urate (M00958)
* NAD biosynthesis, tryptophan => quinolinate => NAD (M00912)
* GDP-L-Fuc biosynthesis, GDP-Man => GDP-L-Fuc (M01016)
* GPI-anchor remodeling (M00983)
* UDP-GlcNAc biosynthesis, GlcNAc => UDP-GlcNAc (M01003)
* GDP-Man biosynthesis, Man => GDP-Man (M01015)
* GDP-L-Fuc biosynthesis, L-Fuc => GDP-L-Fuc (M01001)
* GDP-Man biosynthesis, Fru-6P => GDP-Man (M01000)
* C19-Steroid hormone biosynthesis, pregnenolone => testosterone => dihydrotestosterone (M00976)

Related pathways
* Glycolysis / Gluconeogenesis; Citrate cycle (TCA cycle); Pentose phosphate pathway; Pentose and glucuronate interconversions; Fructose and mannose metabolism; Galactose metabolism; Ascorbate and aldarate metabolism; Fatty acid biosynthesis; Fatty acid elongation; Fatty acid degradation; Steroid biosynthesis; Primary bile acid biosynthesis; Ubiquinone and other terpenoid-quinone biosynthesis; Steroid hormone biosynthesis; Oxidative phosphorylation; Arginine biosynthesis; Purine metabolism; Caffeine metabolism; Pyrimidine metabolism; Alanine, aspartate and glutamate metabolism; Glycine, serine and threonine metabolism; Cysteine and methionine metabolism; Valine, leucine and isoleucine degradation; Valine, leucine and isoleucine biosynthesis; Lysine degradation; Arginine and proline metabolism; Histidine metabolism; Tyrosine metabolism; Phenylalanine metabolism; Tryptophan metabolism; Phenylalanine, tyrosine and tryptophan biosynthesis; beta-Alanine metabolism; Taurine and hypotaurine metabolism; Phosphonate and phosphinate metabolism; Selenocompound metabolism; D-Amino acid metabolism; Glutathione metabolism; Starch and sucrose metabolism; N-Glycan biosynthesis; Other glycan degradation; Mucin type O-glycan biosynthesis; Various types of N-glycan biosynthesis; Other types of O-glycan biosynthesis; Mannose type O-glycan biosynthesis; Amino sugar and nucleotide sugar metabolism; Neomycin, kanamycin and gentamicin biosynthesis; Glycosaminoglycan degradation; Glycosaminoglycan biosynthesis - chondroitin sulfate / dermatan sulfate; Glycosaminoglycan biosynthesis - keratan sulfate; Glycosaminoglycan biosynthesis - heparan sulfate / heparin; Glycerolipid metabolism; Inositol phosphate metabolism; Glycosylphosphatidylinositol (GPI)-anchor biosynthesis; Glycerophospholipid metabolism; Ether lipid metabolism; Arachidonic acid metabolism; Linoleic acid metabolism; alpha-Linolenic acid metabolism; Sphingolipid metabolism; Glycosphingolipid biosynthesis - lacto and neolacto series; Glycosphingolipid biosynthesis - globo and isoglobo series; Glycosphingolipid biosynthesis - ganglio series; Pyruvate metabolism; Glyoxylate and dicarboxylate metabolism; Propanoate metabolism; Butanoate metabolism; One carbon pool by folate; Thiamine metabolism; Riboflavin metabolism; Vitamin B6 metabolism; Nicotinate and nicotinamide metabolism; Pantothenate and CoA biosynthesis; Biotin metabolism; Lipoic acid metabolism; Folate biosynthesis; Retinol metabolism; Porphyrin metabolism; Terpenoid backbone biosynthesis; Nitrogen metabolism; Sulfur metabolism; Metabolism of xenobiotics by cytochrome P450; Drug metabolism - cytochrome P450; Drug metabolism - other enzymes; Biosynthesis of unsaturated fatty acids
